A KEGG organism pathway
Organism: Arthrobacter sp. PGP41 (Prokaryotes > Bacteria > Actinomycetota > Arthrobacter)
Genes are placed on KEGG's reference pathway by orthology. The organism may not use every step.

## Reaction sequence 1 (genes listed for only part of it)
1) Palmitoyl-CoA => trans-Hexadec-2-enoyl-CoA. Palmitoyl-CoA + FAD <=> trans-Hexadec-2-enoyl-CoA + FADH2 (R01279, EC 1.3.3.6). Catalysed by acyl-CoA oxidase: C3B78_10085.
2) trans-Hexadec-2-enoyl-CoA <=> (S)-3-Hydroxyhexadecanoyl-CoA. (S)-3-Hydroxyhexadecanoyl-CoA <=> trans-Hexadec-2-enoyl-CoA + H2O (R04738, EC 4.2.1.17). Catalysed by enoyl-CoA hydratase: C3B78_02450.
3) (S)-3-Hydroxyhexadecanoyl-CoA <=> 3-Oxopalmitoyl-CoA. Reaction R04737. No gene is listed for this step.
4) 3-Oxopalmitoyl-CoA <=> Tetradecanoyl-CoA + Acetyl-CoA. Tetradecanoyl-CoA + Acetyl-CoA <=> CoA + 3-Oxopalmitoyl-CoA (R03991, EC 2.3.1.16). Catalysed by acetyl-CoA acyltransferase: C3B78_07850.
5) Tetradecanoyl-CoA => trans-Tetradec-2-enoyl-CoA. Tetradecanoyl-CoA + FAD <=> trans-Tetradec-2-enoyl-CoA + FADH2 (R03990, EC 1.3.3.6). Catalysed by acyl-CoA oxidase: C3B78_10085.
6) trans-Tetradec-2-enoyl-CoA <=> (S)-3-Hydroxytetradecanoyl-CoA. (S)-3-Hydroxytetradecanoyl-CoA <=> trans-Tetradec-2-enoyl-CoA + H2O (R04740, EC 4.2.1.17). Catalysed by enoyl-CoA hydratase: C3B78_02450.
7) (S)-3-Hydroxytetradecanoyl-CoA <=> 3-Oxotetradecanoyl-CoA. Reaction R04739. No gene is listed for this step.
8) 3-Oxotetradecanoyl-CoA <=> Lauroyl-CoA + Acetyl-CoA. Lauroyl-CoA + Acetyl-CoA <=> CoA + 3-Oxotetradecanoyl-CoA (R03858, EC 2.3.1.16). Catalysed by acetyl-CoA acyltransferase: C3B78_07850.
9) Lauroyl-CoA => 2-trans-Dodecenoyl-CoA. Lauroyl-CoA + FAD <=> 2-trans-Dodecenoyl-CoA + FADH2 (R03857, EC 1.3.3.6). Catalysed by acyl-CoA oxidase: C3B78_10085.
10) 2-trans-Dodecenoyl-CoA <=> (S)-3-Hydroxydodecanoyl-CoA. (S)-3-Hydroxydodecanoyl-CoA <=> 2-trans-Dodecenoyl-CoA + H2O (R04170, EC 4.2.1.17). Catalysed by enoyl-CoA hydratase: C3B78_02450.
11) (S)-3-Hydroxydodecanoyl-CoA <=> 3-Oxododecanoyl-CoA. Reaction R04741. No gene is listed for this step.
12) 3-Oxododecanoyl-CoA <=> Decanoyl-CoA + Acetyl-CoA. Decanoyl-CoA + Acetyl-CoA <=> CoA + 3-Oxododecanoyl-CoA (R04742, EC 2.3.1.16). Catalysed by acetyl-CoA acyltransferase: C3B78_07850.
13) Decanoyl-CoA => trans-Dec-2-enoyl-CoA. Decanoyl-CoA + FAD <=> trans-Dec-2-enoyl-CoA + FADH2 (R04754, EC 1.3.3.6). Catalysed by acyl-CoA oxidase: C3B78_10085.
14) trans-Dec-2-enoyl-CoA <=> (S)-Hydroxydecanoyl-CoA. (S)-Hydroxydecanoyl-CoA <=> trans-Dec-2-enoyl-CoA + H2O (R04744, EC 4.2.1.17). Catalysed by enoyl-CoA hydratase: C3B78_02450.
15) (S)-Hydroxydecanoyl-CoA <=> 3-Oxodecanoyl-CoA. Reaction R04743. No gene is listed for this step.
16) 3-Oxodecanoyl-CoA <=> Octanoyl-CoA + Acetyl-CoA. Octanoyl-CoA + Acetyl-CoA <=> CoA + 3-Oxodecanoyl-CoA (R03778, EC 2.3.1.16). Catalysed by acetyl-CoA acyltransferase: C3B78_07850.
17) Octanoyl-CoA => trans-Oct-2-enoyl-CoA. Octanoyl-CoA + FAD <=> trans-Oct-2-enoyl-CoA + FADH2 (R03777, EC 1.3.3.6). Catalysed by acyl-CoA oxidase: C3B78_10085.
18) trans-Oct-2-enoyl-CoA <=> (S)-3-Hydroxyoctanoyl-CoA. (S)-3-Hydroxyoctanoyl-CoA <=> trans-Oct-2-enoyl-CoA + H2O (R04746, EC 4.2.1.17). Catalysed by enoyl-CoA hydratase: C3B78_02450.
19) (S)-3-Hydroxyoctanoyl-CoA <=> 3-Oxooctanoyl-CoA. Reaction R04745. No gene is listed for this step.
20) 3-Oxooctanoyl-CoA <=> Hexanoyl-CoA + Acetyl-CoA. Hexanoyl-CoA + Acetyl-CoA <=> CoA + 3-Oxooctanoyl-CoA (R04747, EC 2.3.1.16). Catalysed by acetyl-CoA acyltransferase: C3B78_07850.
21) Hexanoyl-CoA => trans-Hex-2-enoyl-CoA. Hexanoyl-CoA + FAD <=> trans-Hex-2-enoyl-CoA + FADH2 (R04751, EC 1.3.3.6). Catalysed by acyl-CoA oxidase: C3B78_10085.
22) trans-Hex-2-enoyl-CoA <=> (S)-Hydroxyhexanoyl-CoA. (S)-Hydroxyhexanoyl-CoA <=> trans-Hex-2-enoyl-CoA + H2O (R04749, EC 4.2.1.17). Catalysed by enoyl-CoA hydratase: C3B78_02450.
23) (S)-Hydroxyhexanoyl-CoA <=> 3-Oxohexanoyl-CoA. Reaction R04748. No gene is listed for this step.
24) 3-Oxohexanoyl-CoA <=> Butanoyl-CoA + Acetyl-CoA. Acetyl-CoA + Butanoyl-CoA <=> CoA + 3-Oxohexanoyl-CoA (R01177, EC 2.3.1.16, 2.3.1.9). Catalysed by acetyl-CoA C-acetyltransferase: C3B78_02505, C3B78_08565, C3B78_09940, C3B78_10095, C3B78_14300; acetyl-CoA acyltransferase: C3B78_07850.
25) Butanoyl-CoA <=> Crotonoyl-CoA. Butanoyl-CoA + FAD <=> FADH2 + Crotonoyl-CoA (R01175, EC 1.3.3.6). Catalysed by acyl-CoA oxidase: C3B78_10085.
26) Crotonoyl-CoA <=> (S)-3-Hydroxybutanoyl-CoA. (S)-3-Hydroxybutanoyl-CoA <=> Crotonoyl-CoA + H2O (R03026, EC 4.2.1.17). Catalysed by enoyl-CoA hydratase: C3B78_02450.
27) (S)-3-Hydroxybutanoyl-CoA <=> Acetoacetyl-CoA. Reaction R01975. No gene is listed for this step.
28) Acetoacetyl-CoA <=> Acetyl-CoA. 2 Acetyl-CoA <=> CoA + Acetoacetyl-CoA (R00238, EC 2.3.1.16, 2.3.1.9). Catalysed by acetyl-CoA C-acetyltransferase: C3B78_02505, C3B78_08565, C3B78_09940, C3B78_10095, C3B78_14300; acetyl-CoA acyltransferase: C3B78_07850.

## Reaction sequence 2 (genes listed for only part of it)
1) Acetyl-CoA => Malonyl-CoA. ATP + Acetyl-CoA + HCO3- <=> ADP + Orthophosphate + Malonyl-CoA (R00742, EC 6.4.1.2). Catalysed by acetyl-CoA/propionyl-CoA/long-chain acyl-CoA carboxylase, biotin carboxylase, biotin carboxyl carrier protein: C3B78_00840, C3B78_06115.
2) Malonyl-CoA => Malonyl-[acyl-carrier protein]. Malonyl-CoA + Acyl-carrier protein <=> CoA + Malonyl-[acyl-carrier protein] (R01626, EC 2.3.1.39). Catalysed by [acyl-carrier-protein] S-malonyltransferase: C3B78_11920.
3) From the substrate of step 1: Acetyl-CoA => Acetyl-[acyl-carrier protein]. Reaction R01624. No gene is listed for this step.
4) Acetyl-[acyl-carrier protein] + Malonyl-[acyl-carrier protein] => Acetoacetyl-[acp]. Acetyl-[acyl-carrier protein] + Malonyl-[acyl-carrier protein] <=> Acetoacetyl-[acp] + CO2 + Acyl-carrier protein (R04355, EC 2.3.1.179). Catalysed by 3-oxoacyl-[acyl-carrier-protein] synthase II: C3B78_01410, fabF (C3B78_11935).
* Alternative to steps 3-4: Acetyl-CoA + Malonyl-[acyl-carrier protein] => Acetoacetyl-[acp]. Acetyl-CoA + Malonyl-[acyl-carrier protein] <=> Acetoacetyl-[acp] + CoA + CO2 (R10707, EC 2.3.1.180). Catalysed by 3-oxoacyl-[acyl-carrier-protein] synthase III: C3B78_11925.

## Further reactions
* Acetoacetyl-[acp] => (3R)-3-Hydroxybutanoyl-[acyl-carrier protein]. (3R)-3-Hydroxybutanoyl-[acyl-carrier protein] + NADP+ <=> Acetoacetyl-[acp] + NADPH + H+ (R04533, EC 1.1.1.100). Catalysed by 3-oxoacyl-[acyl-carrier protein] reductase: C3B78_10000, C3B78_10100, C3B78_14565.
* Butyryl-[acp] + Malonyl-[acyl-carrier protein] => 3-Oxohexanoyl-[acp]. Butyryl-[acp] + Malonyl-[acyl-carrier protein] <=> 3-Oxohexanoyl-[acp] + CO2 + Acyl-carrier protein (R04952, EC 2.3.1.179). Catalysed by 3-oxoacyl-[acyl-carrier-protein] synthase II: C3B78_01410, fabF.
* 3-Oxohexanoyl-[acp] => (3R)-3-Hydroxyhexanoyl-[acyl-carrier protein]. (3R)-3-Hydroxyhexanoyl-[acyl-carrier protein] + NADP+ <=> 3-Oxohexanoyl-[acp] + NADPH + H+ (R04953, EC 1.1.1.100). Catalysed by 3-oxoacyl-[acyl-carrier protein] reductase: C3B78_10000, C3B78_10100, C3B78_14565.
* Hexanoyl-[acp] + Malonyl-[acyl-carrier protein] => 3-Oxooctanoyl-[acp]. Hexanoyl-[acp] + Malonyl-[acyl-carrier protein] <=> 3-Oxooctanoyl-[acp] + CO2 + Acyl-carrier protein (R04957, EC 2.3.1.179). Catalysed by 3-oxoacyl-[acyl-carrier-protein] synthase II: C3B78_01410, fabF.
* 3-Oxooctanoyl-[acp] => (3R)-3-Hydroxyoctanoyl-[acyl-carrier protein]. (3R)-3-Hydroxyoctanoyl-[acyl-carrier protein] + NADP+ <=> 3-Oxooctanoyl-[acp] + NADPH + H+ (R04536, EC 1.1.1.100). Catalysed by 3-oxoacyl-[acyl-carrier protein] reductase: C3B78_10000, C3B78_10100, C3B78_14565.
* Octanoyl-[acp] + Malonyl-[acyl-carrier protein] => 3-Oxodecanoyl-[acp]. Octanoyl-[acp] + Malonyl-[acyl-carrier protein] <=> 3-Oxodecanoyl-[acp] + CO2 + Acyl-carrier protein (R04960, EC 2.3.1.179). Catalysed by 3-oxoacyl-[acyl-carrier-protein] synthase II: C3B78_01410, fabF.
* 3-Oxodecanoyl-[acp] => (3R)-3-Hydroxydecanoyl-[acyl-carrier protein]. (3R)-3-Hydroxydecanoyl-[acyl-carrier protein] + NADP+ <=> 3-Oxodecanoyl-[acp] + NADPH (R04534, EC 1.1.1.100). Catalysed by 3-oxoacyl-[acyl-carrier protein] reductase: C3B78_10000, C3B78_10100, C3B78_14565.
* Decanoyl-[acp] + Malonyl-[acyl-carrier protein] => 3-Oxododecanoyl-[acp]. Decanoyl-[acp] + Malonyl-[acyl-carrier protein] <=> 3-Oxododecanoyl-[acp] + CO2 + Acyl-carrier protein (R04963, EC 2.3.1.179). Catalysed by 3-oxoacyl-[acyl-carrier-protein] synthase II: C3B78_01410, fabF.
* 3-Oxododecanoyl-[acp] => (3R)-3-Hydroxydodecanoyl-[acyl-carrier protein]. (3R)-3-Hydroxydodecanoyl-[acyl-carrier protein] + NADP+ <=> 3-Oxododecanoyl-[acp] + NADPH + H+ (R04964, EC 1.1.1.100). Catalysed by 3-oxoacyl-[acyl-carrier protein] reductase: C3B78_10000, C3B78_10100, C3B78_14565.
* Dodecanoyl-[acyl-carrier protein] + Malonyl-[acyl-carrier protein] => 3-Oxotetradecanoyl-[acp]. Dodecanoyl-[acyl-carrier protein] + Malonyl-[acyl-carrier protein] <=> 3-Oxotetradecanoyl-[acp] + CO2 + Acyl-carrier protein (R04726, EC 2.3.1.179). Catalysed by 3-oxoacyl-[acyl-carrier-protein] synthase II: C3B78_01410, fabF.
* 3-Oxotetradecanoyl-[acp] => (3R)-3-Hydroxytetradecanoyl-[acyl-carrier protein]. (3R)-3-Hydroxytetradecanoyl-[acyl-carrier protein] + NADP+ <=> 3-Oxotetradecanoyl-[acp] + NADPH + H+ (R04566, EC 1.1.1.100). Catalysed by 3-oxoacyl-[acyl-carrier protein] reductase: C3B78_10000, C3B78_10100, C3B78_14565.
* Tetradecanoyl-[acp] + Malonyl-[acyl-carrier protein] => 3-Oxohexadecanoyl-[acp]. Tetradecanoyl-[acp] + Malonyl-[acyl-carrier protein] <=> 3-Oxohexadecanoyl-[acp] + CO2 + Acyl-carrier protein (R04968, EC 2.3.1.179). Catalysed by 3-oxoacyl-[acyl-carrier-protein] synthase II: C3B78_01410, fabF.
* 3-Oxohexadecanoyl-[acp] => (3R)-3-Hydroxypalmitoyl-[acyl-carrier protein]. (3R)-3-Hydroxypalmitoyl-[acyl-carrier protein] + NADP+ <=> 3-Oxohexadecanoyl-[acp] + NADPH + H+ (R04543, EC 1.1.1.100). Catalysed by 3-oxoacyl-[acyl-carrier protein] reductase: C3B78_10000, C3B78_10100, C3B78_14565.
* (6Z,9Z,12Z,15Z,18Z,21Z)-Tetracosahexaenoyl-CoA => (2E,6Z,9Z,12Z,15Z,18Z,21Z)-Tetracosaheptaenoyl-CoA. (6Z,9Z,12Z,15Z,18Z,21Z)-Tetracosahexaenoyl-CoA + Oxygen <=> (2E,6Z,9Z,12Z,15Z,18Z,21Z)-Tetracosaheptaenoyl-CoA + Hydrogen peroxide (R07934, EC 1.3.3.6). Catalysed by acyl-CoA oxidase: C3B78_10085.
* (6Z,9Z,12Z,15Z,18Z)-Tetracosapentaenoyl-CoA => (2E,6Z,9Z,12Z,15Z,18Z)-Tetracosahexaenoyl-CoA. (6Z,9Z,12Z,15Z,18Z)-Tetracosapentaenoyl-CoA + Oxygen <=> (2E,6Z,9Z,12Z,15Z,18Z)-Tetracosahexaenoyl-CoA + Hydrogen peroxide (R07950, EC 1.3.3.6). Catalysed by acyl-CoA oxidase: C3B78_10085.
* Hexadecanoic acid => Palmitoyl-CoA. ATP + Hexadecanoic acid + CoA <=> AMP + Palmitoyl-CoA + Diphosphate (R01280, EC 6.2.1.3). Catalysed by long-chain-fatty-acid---CoA ligase: C3B78_05895, C3B78_07360.
* Hexadecanoyl-[acp] => 3-Oxostearoyl-[acp]. Hexadecanoyl-[acp] + Malonyl-[acyl-carrier protein] <=> 3-Oxostearoyl-[acp] + Acyl-carrier protein + CO2 (R07762, EC 2.3.1.179). Catalysed by 3-oxoacyl-[acyl-carrier-protein] synthase II: C3B78_01410, fabF.
* 3-Oxostearoyl-[acp] => (3R)-3-Hydroxyoctadecanoyl-[acyl-carrier protein]. 3-Oxostearoyl-[acp] + NADPH + H+ <=> (3R)-3-Hydroxyoctadecanoyl-[acyl-carrier protein] + NADP+ (R07763, EC 1.1.1.100). Catalysed by 3-oxoacyl-[acyl-carrier protein] reductase: C3B78_10000, C3B78_10100, C3B78_14565.
* Links Stearoyl-CoA and Oleoyl-CoA. Stearoyl-CoA + NADPH + H+ + Oxygen <=> Oleoyl-CoA + NADP+ + 2 H2O (R12048, EC 1.14.19.-). Catalysed by NADPH-dependent stearoyl-CoA 9-desaturase: C3B78_16855; stearoyl-CoA 9-desaturase NADPH oxidoreductase: C3B78_16860.

The pathway described above: Fatty acid metabolism - Arthrobacter sp. PGP41
KEGG pathway arth01212
Class: Pathway map

## Modules complete in this genome
* beta-Oxidation, acyl-CoA synthesis (M00086)
